AGORA2 Escherichia coli O104 H4 str C227 11: Bile acid metabolism
Organism: Escherichia coli O104 H4 str C227 11
5 reactions.

1. 7-alpha-hydroxysteroid dehydrogenase (7AHSDH)
   Cholate + NAD+ <=> 3alpha,12alpha-Dihydroxy-7-oxo-5beta-cholanate + H+ + NADH  (cytosol)

2. 7-alpha hydroxysteroid dehydrogenase, NAD+ dependent, cholate specific, periplasmatic (7AHSDHepp)
   Cholate [periplasm] + NAD+ [cytosol] <=> 3alpha,12alpha-Dihydroxy-7-oxo-5beta-cholanate [periplasm] + H+ [cytosol] + NADH [cytosol]

3. 7-alpha hydroxysteroid dehydrogenase, NAD+ dependent, chenodeoxycholate specific, periplasmatic (CDCA7aHSDHepp)
   chenodeoxycholate [periplasm] + NAD+ [cytosol] <=> 7-Dehydrochenodeoxycholate [periplasm] + H+ [cytosol] + NADH [cytosol]

4. Glycodeoxycholate hydrolysis by bile salt hydrolase (EC 3.5.1.24), periplasmatic (GDCABSHepp)
   Glycodeoxycholic Acid + H2O => deoxycholic acid + Glycine + H+  (periplasm)

5. Taurodeoxycholate hydrolysis by bile salt hydrolase (EC 3.5.1.24), periplasmatic (TDCABSHepp)
   H2O + Taurodeoxycholic acid => deoxycholic acid + Taurine  (periplasm)